One subsystem of Desulfovibrio_11 (cgj-tang/MAMBO_MCMC_run), a genome-scale metabolic model of Nitratidesulfovibrio vulgaris str. Hildenborough: 3 reactions and 3 genes.
The model file names no subsystems; reactions are grouped by the subsystem or pathway that their identifiers have in BiGG, VMH, KEGG or MetaCyc, so a group may be only a fragment of its pathway.

reaction | equation | compartment | EC | gene rule | PMID
Sedoheptulose 1,7-bisphosphate D-glyceraldehyde-3-phosphate-lyase | Sedoheptulose 1,7-bisphosphate <=> Glycerone-phosphate + D-Erythrose4-phosphate | cytosol_0 | 4.1.2.-, 4.1.2.13 | fig|882.5.peg.1955 | -
D Fructose 6 phosphate D glyceraldehyde 3 phosphate glycolaldehyde transferase | D-fructose-6-phosphate + Glyceraldehyde3-phosphate <=> D-Xylulose5-phosphate + D-Erythrose4-phosphate | cytosol_0 | 2.2.1.1 | fig|882.5.peg.2288 | -
Sedoheptulose 1,7-bisphosphate 1-phosphohydrolase | H2O + Sedoheptulose 1,7-bisphosphate => Phosphate + Sedoheptulose7-phosphate | cytosol_0 | 3.1.3.11, 3.1.3.37 | fig|882.5.peg.2251 | -

Genes: fig|882.5.peg.1955, fig|882.5.peg.2251, fig|882.5.peg.2288

Subsystem: Carbon fixation in photosynthetic organisms